L-leucine degradation I in an organism or community that the file does not name
Subsystem of BV (cumbof/muODE), a genome-scale metabolic model of an organism or community that the file does not name. It holds 4 reactions and 6 genes.

1. L-Leucine:2-oxoglutarate aminotransferase (rxn00806_c0), EC 2.6.1.42
   2-Oxoglutarate + L-Leucine <-> L-Glutamate + 4MOP  (cytosol)
   Genes: CP000139_1_274
   KEGG R01090; MetaNetX MNXR96229

2. L-Valine:2-oxoglutarate aminotransferase (rxn00903_c0), EC 2.6.1.42
   2-Oxoglutarate + L-Valine <-> L-Glutamate + 3-Methyl-2-oxobutanoate  (cytosol)
   Genes: CP000139_1_274
   KEGG R01214; MetaNetX MNXR96230

3. L-Isoleucine:2-oxoglutarate aminotransferase (rxn01575_c0), EC 2.6.1.42
   2-Oxoglutarate + L-Isoleucine <-> L-Glutamate + 3MOP  (cytosol)
   Genes: CP000139_1_274
   KEGG R02199; MetaNetX MNXR96228

4. 3-Methylcrotonoyl-CoA:carbon-dioxide ligase (ADP-forming) (rxn02889_c0), EC 6.4.1.4
   ATP + H2CO3 + Dimethylacryloyl-CoA -> H+ + Phosphate + ADP + 3-Methylglutaconyl-CoA  (cytosol)
   Genes: (CP000139_1_1492 or CP000139_1_1494 or CP000139_1_3133 or CP000139_1_3135) and CP000139_1_2517
   KEGG R04138; MetaNetX MNXR101411

Genes: CP000139_1_274, CP000139_1_1492, CP000139_1_1494, CP000139_1_3133, CP000139_1_3135, CP000139_1_2517